Genome-scale metabolic model of Rhodotorula toruloides (SysBioChalmers/MESBcourse): Reactions with no subsystem (part 9 of 9)
Organism: Rhodotorula toruloides NP11
1643 reactions and 320 genes.

reaction | equation | compartment | EC | gene rule | PMID
2-enoyl-CoA hydratase (3-hydroxy-cis-octadec-9-enoyl-CoA) | H2O + trans-2,cis-9-octadecadienoyl-CoA -> (R)-3-hydroxy-cis-octadec-9-enoyl-CoA | peroxisome | 1.1.1.n12, 4.2.1.119 | RHTO_03342 or RHTO_03348 or RHTO_06581 | -
3-hydroxyacyl-CoA dehydrogenase (3-oxo-cis-octadec-9-enoyl-CoA) | NAD + (R)-3-hydroxy-cis-octadec-9-enoyl-CoA -> H+ + NADH + 3-oxo-cis-octadec-9-enoyl-CoA | peroxisome | 1.1.1.n12, 4.2.1.119 | RHTO_03342 or RHTO_03348 or RHTO_06581 | -
2-enoyl-CoA hydratase (3-hydroxy-cis-hexadec-7-enoyl-CoA) | H2O + trans-2,cis-7-hexadecadienoyl-CoA -> (R)-3-hydroxy-cis-hexadec-7-enoyl-CoA | peroxisome | 1.1.1.n12, 4.2.1.119 | RHTO_03342 or RHTO_03348 or RHTO_06581 | -
3-hydroxyacyl-CoA dehydrogenase (3-oxo-cis-hexadec-7-enoyl-CoA) | NAD + (R)-3-hydroxy-cis-hexadec-7-enoyl-CoA -> H+ + NADH + 3-oxo-cis-hexadec-7-enoyl-CoA | peroxisome | 1.1.1.n12, 4.2.1.119 | RHTO_03342 or RHTO_03348 or RHTO_06581 | -
2-enoyl-CoA hydratase (3-hydroxy-cis-tetradec-5-enoyl-CoA) | H2O + trans-2,cis-5-tetradecadienoyl-CoA -> (R)-3-hydroxy-cis-tetradec-5-enoyl-CoA | peroxisome | 1.1.1.n12, 4.2.1.119 | RHTO_03342 or RHTO_03348 or RHTO_06581 | -
3-hydroxyacyl-CoA dehydrogenase (3-oxo-cis-tetradec-5-enoyl-CoA) | NAD + (R)-3-hydroxy-cis-tetradec-5-enoyl-CoA -> H+ + NADH + 3-oxo-cis-tetradec-5-enoyl-CoA | peroxisome | 1.1.1.n12, 4.2.1.119 | RHTO_03342 or RHTO_03348 or RHTO_06581 | -
malonyl-CoA transport, cytoplasm-ER membrane | malonyl-CoA [cytoplasm] <-> malonyl-CoA [endoplasmic reticulum membrane] | several | - | - | -
lauroyl-CoA transport, cytoplasm-ER membrane | lauroyl-CoA [cytoplasm] <-> lauroyl-CoA [endoplasmic reticulum membrane] | several | - | - | -
myristoyl-CoA transport, cytoplasm-ER membrane | myristoyl-CoA [cytoplasm] <-> myristoyl-CoA [endoplasmic reticulum membrane] | several | - | - | -
palmitoleoyl-CoA transport, cytoplasm-ER membrane | palmitoleoyl-CoA(4-) [cytoplasm] <-> palmitoleoyl-CoA(4-) [endoplasmic reticulum membrane] | several | - | - | -
H+ transport, cytoplasm-ER membrane | H+ [cytoplasm] <-> H+ [endoplasmic reticulum membrane] | several | - | - | -
H2O transport, cytoplasm-ER membrane | H2O [cytoplasm] <-> H2O [endoplasmic reticulum membrane] | several | - | - | -
CO2 transport, cytoplasm-ER membrane | carbon dioxide [cytoplasm] <-> carbon dioxide [endoplasmic reticulum membrane] | several | - | - | -
coenzyme A transport, cytoplasm-ER membrane | coenzyme A [cytoplasm] <-> coenzyme A [endoplasmic reticulum membrane] | several | - | - | -
NADPH transport, cytoplasm-ER membrane | NADPH [cytoplasm] <-> NADPH [endoplasmic reticulum membrane] | several | - | - | -
O2 transport, cytoplasm-ER membrane | oxygen [cytoplasm] <-> oxygen [endoplasmic reticulum membrane] | several | - | - | -
NADH transport, cytoplasm-ER membrane | NADH [cytoplasm] <-> NADH [endoplasmic reticulum membrane] | several | - | - | -
NAD transport, cytoplasm-ER membrane | NAD [cytoplasm] <-> NAD [endoplasmic reticulum membrane] | several | - | - | -
glycerol 3-phosphate transport, cytoplasm-ER membrane | glycerol 3-phosphate [cytoplasm] <-> glycerol 3-phosphate [endoplasmic reticulum membrane] | several | - | - | -
diphosphate transport, cytoplasm-ER membrane | diphosphate [cytoplasm] <-> diphosphate [endoplasmic reticulum membrane] | several | - | - | -
phosphate transport, cytoplasm-ER membrane | phosphate [cytoplasm] <-> phosphate [endoplasmic reticulum membrane] | several | - | - | -
CTP transport, cytoplasm-ER membrane | CTP [cytoplasm] <-> CTP [endoplasmic reticulum membrane] | several | - | - | -
CMP transport, cytoplasm-ER membrane | CMP [cytoplasm] <-> CMP [endoplasmic reticulum membrane] | several | - | - | -
CDP-ethanolamine transport, cytoplasm-ER membrane | CDP-ethanolamine [cytoplasm] <-> CDP-ethanolamine [endoplasmic reticulum membrane] | several | - | - | -
CDP-choline transport, cytoplasm-ER membrane | CDP-choline [cytoplasm] <-> CDP-choline [endoplasmic reticulum membrane] | several | - | - | -
ATP transport, cytoplasm-ER membrane | ATP [cytoplasm] <-> ATP [endoplasmic reticulum membrane] | several | - | - | -
AMP transport, cytoplasm-ER membrane | AMP [cytoplasm] <-> AMP [endoplasmic reticulum membrane] | several | - | - | -
lauroyl-CoA transport, cytoplasm-lipid particle | lauroyl-CoA [cytoplasm] <-> lauroyl-CoA [lipid particle] | several | - | - | -
myristoyl-CoA transport, cytoplasm-lipid particle | myristoyl-CoA [cytoplasm] <-> myristoyl-CoA [lipid particle] | several | - | - | -
palmitoleoyl-CoA transport, cytoplasm-lipid particle | palmitoleoyl-CoA(4-) [cytoplasm] <-> palmitoleoyl-CoA(4-) [lipid particle] | several | - | - | -
glycerol 3-phosphate transport, cytoplasm-lipid particle | glycerol 3-phosphate [cytoplasm] <-> glycerol 3-phosphate [lipid particle] | several | - | - | -
NADPH transport, cytoplasm-lipid particle | NADPH [cytoplasm] <-> NADPH [lipid particle] | several | - | - | -
ATP transport, cytoplasm-lipid particle | ATP [cytoplasm] <-> ATP [lipid particle] | several | - | - | -
AMP transport, cytoplasm-lipid particle | AMP [cytoplasm] <-> AMP [lipid particle] | several | - | - | -
diphosphate transport, cytoplasm-lipid particle | diphosphate [cytoplasm] <-> diphosphate [lipid particle] | several | - | - | -
H2O transport, cytoplasm-lipid particle | H2O [cytoplasm] <-> H2O [lipid particle] | several | - | - | -
docosanoyl-CoA transport, lipid particle-cytoplasm | docosanoyl-CoA [lipid particle] <-> docosanoyl-CoA [cytoplasm] | several | - | - | -
docosanoyl-CoA transport, cytoplasm-ER membrane | docosanoyl-CoA [cytoplasm] <-> docosanoyl-CoA [endoplasmic reticulum membrane] | several | - | - | -
docosanoyl-CoA transport, cell envelope-cytoplasm | docosanoyl-CoA [cell envelope] <-> docosanoyl-CoA [cytoplasm] | several | - | - | -
tetracosanoyl-CoA transport, lipid particle-cytoplasm | tetracosanoyl-CoA [lipid particle] <-> tetracosanoyl-CoA [cytoplasm] | several | - | - | -
tetracosanoyl-CoA transport | tetracosanoyl-CoA [cytoplasm] <-> tetracosanoyl-CoA [endoplasmic reticulum] | several | - | - | -
tetracosanoyl-CoA transport, cytoplasm-ER membrane | tetracosanoyl-CoA [cytoplasm] <-> tetracosanoyl-CoA [endoplasmic reticulum membrane] | several | - | - | -
tetracosanoyl-CoA transport, cell envelope-cytoplasm | tetracosanoyl-CoA [cell envelope] <-> tetracosanoyl-CoA [cytoplasm] | several | - | - | -
hexacosanoyl-CoA transport, lipid particle-cytoplasm | hexacosanoyl-CoA [lipid particle] <-> hexacosanoyl-CoA [cytoplasm] | several | - | - | -
hexacosanoyl-CoA transport | hexacosanoyl-CoA [cytoplasm] <-> hexacosanoyl-CoA [endoplasmic reticulum] | several | - | - | -
hexacosanoyl-CoA transport, cytoplasm-ER membrane | hexacosanoyl-CoA [cytoplasm] <-> hexacosanoyl-CoA [endoplasmic reticulum membrane] | several | - | - | -
hexacosanoyl-CoA transport, cell envelope-cytoplasm | hexacosanoyl-CoA [cell envelope] <-> hexacosanoyl-CoA [cytoplasm] | several | - | - | -
ATP transport, cytoplasm-cell envelope | ATP [cytoplasm] <-> ATP [cell envelope] | several | - | - | -
ADP transport, cytoplasm-cell envelope | ADP [cytoplasm] <-> ADP [cell envelope] | several | - | - | -
H+ transport, cytoplasm-cell envelope | H+ [cytoplasm] <-> H+ [cell envelope] | several | - | - | -
H2O transport, cytoplasm-cell envelope | H2O [cytoplasm] <-> H2O [cell envelope] | several | - | - | -
phosphate transport, cytoplasm-cell envelope | phosphate [cytoplasm] <-> phosphate [cell envelope] | several | - | - | -
icosanoyl-CoA transport, cell envelope-cytoplasm | icosanoyl-CoA [cell envelope] <-> icosanoyl-CoA [cytoplasm] | several | - | - | -
icosanoyl-CoA transport, cytoplasm-ER membrane | icosanoyl-CoA [cytoplasm] <-> icosanoyl-CoA [endoplasmic reticulum membrane] | several | - | - | -
H2O transport, cytoplasm-vacuolar membrane | H2O [cytoplasm] <-> H2O [vacuolar membrane] | several | - | - | -
phosphate transport, cytoplasm-vacuolar membrane | phosphate [cytoplasm] <-> phosphate [vacuolar membrane] | several | - | - | -
H+ transport, cytoplasm-vacuolar membrane | H+ [cytoplasm] <-> H+ [vacuolar membrane] | several | - | - | -
ATP transport, cytoplasm-vacuolar membrane | ATP [cytoplasm] <-> ATP [vacuolar membrane] | several | - | - | -
ADP transport, cytoplasm-vacuolar membrane | ADP [cytoplasm] <-> ADP [vacuolar membrane] | several | - | - | -
carbon dioxide transport, cytoplasm-vacuolar membrane | carbon dioxide [cytoplasm] <-> carbon dioxide [vacuolar membrane] | several | - | - | -
H2O transport, cytoplasm-Golgi membrane | H2O [cytoplasm] <-> H2O [Golgi membrane] | several | - | - | -
phosphate transport, cytoplasm-Golgi membrane | phosphate [cytoplasm] <-> phosphate [Golgi membrane] | several | - | - | -
H+ transport, cytoplasm-Golgi membrane | H+ [cytoplasm] <-> H+ [Golgi membrane] | several | - | - | -
carbon dioxide transport, cytoplasm-Golgi membrane | carbon dioxide [cytoplasm] <-> carbon dioxide [Golgi membrane] | several | - | - | -
ATP transport, cytoplasm-Golgi membrane | ATP [cytoplasm] <-> ATP [Golgi membrane] | several | - | - | -
ADP transport, cytoplasm-Golgi membrane | ADP [cytoplasm] <-> ADP [Golgi membrane] | several | - | - | -
H2O transport, cytoplasm-mitochondrial membrane | H2O [cytoplasm] <-> H2O [mitochondrial membrane] | several | - | - | -
carbon dioxide transport, cytoplasm-mitochondrial membrane | carbon dioxide [cytoplasm] <-> carbon dioxide [mitochondrial membrane] | several | - | - | -
palmitoleoyl-CoA transport, cytoplasm-mitochondrial membrane | palmitoleoyl-CoA(4-) [cytoplasm] <-> palmitoleoyl-CoA(4-) [mitochondrial membrane] | several | - | - | -
oleoyl-CoA transport, cytoplasm-mitochondrial membrane | oleoyl-CoA [cytoplasm] <-> oleoyl-CoA [mitochondrial membrane] | several | - | - | -
lysoPC acyltransferase (1-16:0, 2-18:1), mitochondrial membrane | 1-acylglycerophosphocholine (16:0) + oleoyl-CoA -> phosphatidylcholine (1-16:0, 2-18:1) + coenzyme A | mitochondrial membrane | - | - | -
lysoPC acyltransferase (1-18:0, 2-18:1), mitochondrial membrane | 1-acylglycerophosphocholine (18:0) + oleoyl-CoA -> phosphatidylcholine (1-18:0, 2-18:1) + coenzyme A | mitochondrial membrane | - | - | -
coenzyme A transport, mitochondrial membrane-cytoplasm | coenzyme A [mitochondrial membrane] <-> coenzyme A [cytoplasm] | several | - | - | -
ergosteryl palmitoleate transport, ER membrane-lipid particle | ergosteryl palmitoleate [endoplasmic reticulum membrane] <-> ergosteryl palmitoleate [lipid particle] | several | - | - | -
ergosteryl oleate transport, ER membrane-lipid particle | ergosteryl oleate [endoplasmic reticulum membrane] <-> ergosteryl oleate [lipid particle] | several | - | - | -
episteryl palmitoleate transport, ER membrane-lipid particle | episteryl palmitoleate [endoplasmic reticulum membrane] <-> episteryl palmitoleate [lipid particle] | several | - | - | -
episteryl ester hydrolase (16:1), lipid particle | H2O + episteryl palmitoleate -> H+ + palmitoleate + episterol | lipid particle | 3.1.1.13 | RHTO_01062 | -
episteryl oleate transport, ER membrane-lipid particle | episteryl oleate [endoplasmic reticulum membrane] <-> episteryl oleate [lipid particle] | several | - | - | -
episteryl ester hydrolase (18:1), lipid particle | H2O + episteryl oleate -> H+ + oleate + episterol | lipid particle | 3.1.1.13 | RHTO_01062 | -
fecosteryl palmitoleate transport, ER membrane-lipid particle | fecosteryl palmitoleate [endoplasmic reticulum membrane] <-> fecosteryl palmitoleate [lipid particle] | several | - | - | -
fecosteryl ester hydrolase (16:1), lipid particle | H2O + fecosteryl palmitoleate -> fecosterol + H+ + palmitoleate | lipid particle | 3.1.1.13 | RHTO_01062 | -
fecosteryl oleate transport, ER membrane-lipid particle | fecosteryl oleate [endoplasmic reticulum membrane] <-> fecosteryl oleate [lipid particle] | several | - | - | -
fecosteryl ester hydrolase (18:1), lipid particle | H2O + fecosteryl oleate -> fecosterol + H+ + oleate | lipid particle | 3.1.1.13 | RHTO_01062 | -
lanosteryl palmitoleate transport, ER membrane-lipid particle | lanosteryl palmitoleate [endoplasmic reticulum membrane] <-> lanosteryl palmitoleate [lipid particle] | several | - | - | -
lanosteryl ester hydrolase (16:1), lipid particle | H2O + lanosteryl palmitoleate -> H+ + palmitoleate + lanosterol | lipid particle | 3.1.1.13 | RHTO_01062 | -
lanosteryl oleate transport, ER membrane-lipid particle | lanosteryl oleate [endoplasmic reticulum membrane] <-> lanosteryl oleate [lipid particle] | several | - | - | -
lanosteryl ester hydrolase (18:1), lipid particle | H2O + lanosteryl oleate -> H+ + oleate + lanosterol | lipid particle | 3.1.1.13 | RHTO_01062 | -
zymosteryl palmitoleate transport, ER membrane-lipid particle | zymosteryl palmitoleate [endoplasmic reticulum membrane] <-> zymosteryl palmitoleate [lipid particle] | several | - | - | -
zymosteryl ester hydrolase (16:1), lipid particle | H2O + zymosteryl palmitoleate -> H+ + zymosterol + palmitoleate | lipid particle | 3.1.1.13 | RHTO_01062 | -
zymosteryl oleate transport, ER membrane-lipid particle | zymosteryl oleate [endoplasmic reticulum membrane] <-> zymosteryl oleate [lipid particle] | several | - | - | -
zymosteryl ester hydrolase (18:1), lipid particle | H2O + zymosteryl oleate -> H+ + zymosterol + oleate | lipid particle | 3.1.1.13 | RHTO_01062 | -
cerotic acid transport, cell envelope-ER membrane | cerotic acid [cell envelope] <-> cerotic acid [endoplasmic reticulum membrane] | several | - | - | -
cerotic acid transport, ER membrane-lipid particle | cerotic acid [endoplasmic reticulum membrane] <-> cerotic acid [lipid particle] | several | - | - | -
cerotic acid transport, ER membrane-ER | cerotic acid [endoplasmic reticulum membrane] <-> cerotic acid [endoplasmic reticulum] | several | - | - | -
zymosteryl palmitoleate transport, ER membrane-cell envelope | zymosteryl palmitoleate [endoplasmic reticulum membrane] <-> zymosteryl palmitoleate [cell envelope] | several | - | - | -
zymosteryl ester hydrolase (16:1), cell envelope | H2O + zymosteryl palmitoleate -> H+ + zymosterol + palmitoleate | cell envelope | 3.1.1.13 | RHTO_01062 | -
zymosteryl oleate transport, ER membrane-cell envelope | zymosteryl oleate [endoplasmic reticulum membrane] <-> zymosteryl oleate [cell envelope] | several | - | - | -
zymosteryl ester hydrolase (18:1), cell envelope | H2O + zymosteryl oleate -> H+ + zymosterol + oleate | cell envelope | 3.1.1.13 | RHTO_01062 | -
phosphate transport, ER-ER membrane | phosphate [endoplasmic reticulum] -> phosphate [endoplasmic reticulum membrane] | several | - | - | -
H+ transport, mitochondrion-mitochondrial membrane | H+ [mitochondrion] <-> H+ [mitochondrial membrane] | several | - | - | -
CMP transport, mitochondrion-mitochondrial membrane | CMP [mitochondrion] <-> CMP [mitochondrial membrane] | several | - | - | -
phosphate transport, mitochondrion-mitochondrial membrane | phosphate [mitochondrion] <-> phosphate [mitochondrial membrane] | several | - | - | -
diphosphate transport, mitochondrion-mitochondrial membrane | diphosphate [mitochondrion] <-> diphosphate [mitochondrial membrane] | several | - | - | -
non-growth associated maintenance reaction | ATP + H2O -> ADP + H+ + phosphate | cytoplasm | - | - | -
protein pseudoreaction | 0.45212 Ala-tRNA(Ala) + 0.1584 Arg-tRNA(Arg) + 0.10017 Asn-tRNA(Asn) + 0.29318 Asp-tRNA(Asp) + 0.0064696 Cys-tRNA(Cys) + 0.10384 Gln-tRNA(Gln) + 0.29739 Glu-tRNA(Glu) + 0.28617 Gly-tRNA(Gly) + 0.065343 His-tRNA(His) + 0.18988 Ile-tRNA(Ile) + 0.2921 Leu-tRNA(Leu) + 0.28208 Lys-tRNA(Lys) + 0.049924 Met-tRNA(Met) + 0.13198 Phe-tRNA(Phe) + 0.16228 Pro-tRNA(Pro) + 0.18266 Ser-tRNA(Ser) + 0.18859 Thr-tRNA(Thr) + 0.028035 Trp-tRNA(Trp) + 0.1005 Tyr-tRNA(Tyr) + 0.26073 Val-tRNA(Val) -> 0.45212 tRNA(Ala) + 0.1584 tRNA(Arg) + 0.10017 tRNA(Asn) + 0.29318 tRNA(Asp) + 0.0064696 tRNA(Cys) + 0.10384 tRNA(Gln) + 0.29739 tRNA(Glu) + 0.28617 tRNA(Gly) + 0.065343 tRNA(His) + 0.18988 tRNA(Ile) + 0.2921 tRNA(Leu) + 0.28208 tRNA(Lys) + 0.049924 tRNA(Met) + 0.13198 tRNA(Phe) + 0.16228 tRNA(Pro) + 0.18266 tRNA(Ser) + 0.18859 tRNA(Thr) + 0.028035 tRNA(Trp) + 0.1005 tRNA(Tyr) + 0.26073 tRNA(Val) + protein | cytoplasm | - | - | -
L-arginyl-tRNA(Arg):protein arginyltransferase | Arg-tRNA(Arg) + Protein <-> H+ + tRNA(Arg) + L-Arginyl-protein | cytoplasm | 2.3.2.8 | RHTO_04920 | -
D-aminoacyl-tRNA deacylase (DTD) (EC 3.1.1.96) (D-tyrosyl-tRNA(Tyr) deacylase) (Gly-tRNA(Ala) deacylase) (EC 3.1.1.-) | H2O + D-tyrosyl-tRNA(Tyr) <-> H+ + tRNA(Tyr) + D-tyrosine | cytoplasm | 3.1.1.-, 3.1.1.96 | RHTO_05018 | -
diglyceride transport | diglyceride backbone [endoplasmic reticulum membrane] -> diglyceride backbone [cytoplasm] | several | - | - | -
Cytochrome c apocytochrome-c-lyase | Cytochrome c <-> ferroheme b + Apocytochrome c | mitochondrion | 4.4.1.-, 4.4.1.17 | RHTO_02286 or RHTO_07696 | -
(R)-Acetoin:NAD+ oxidoreductase | (R)-acetoin + NAD <-> H+ + NADH + diacetyl | cytoplasm | 1.1.1.303 | RHTO_04102 | -
Probable diacetyl reductase [(R)-acetoin forming] 2 (EC 1.1.1.303) | NAD [nucleus] + (R)-acetoin [nucleus] <-> H+ [cytoplasm] + diacetyl [nucleus] + NADH [nucleus] | several | 1.1.1.303 | RHTO_04102 | -
Glutamyl-tRNA(Gln) amidotransferase subunit B, mitochondrial (Glu-AdT subunit B) (EC 6.3.5.-) (Cytochrome c oxidase assembly factor PET112) | ATP + H2O + L-glutamyl-tRNA(Gln) + L-glutamine -> ADP + 2 H+ + L-glutamate + phosphate + Gln-tRNA(Gln) | mitochondrion | 6.3.5.- | RHTO_01573 | -
ADP-ribose pyrophosphatase (EC 3.6.1.13) (ADP-ribose diphosphatase) (ADP-ribose phosphohydrolase) (Adenosine diphosphoribose pyrophosphatase) (ADPR-PPase) | H2O + ADP-ribose <-> AMP + 2 H+ + D-ribofuranose 5-phosphate | cytoplasm | 3.6.1.13 | RHTO_02512 | -
Probable metabolite transport protein YBR241C | D-galactose [cytoplasm] <-> D-galactose [vacuole] | several | - | RHTO_00074 or RHTO_00839 | -
Probable ATP-dependent permease | cholesterol [endoplasmic reticulum] <-> cholesterol [endoplasmic reticulum membrane] | several | - | RHTO_00266 or RHTO_01377 or RHTO_07037 | -
Putative aryl-alcohol dehydrogenase AAD3 (EC 1.1.1.-) | NAD + 3-chlorobenzyl alcohol <-> H+ + NADH + 3-chlorobenzaldehyde | cytoplasm | 1.1.1.- | RHTO_03075 or RHTO_05962 | -
Putative aryl-alcohol dehydrogenase AAD3 (EC 1.1.1.-) | NAD + 3-hydroxybenzyl alcohol <-> H+ + NADH + 3-hydroxybenzaldehyde | cytoplasm | 1.1.1.- | RHTO_03075 or RHTO_05962 | -
Putative aryl-alcohol dehydrogenase AAD3 (EC 1.1.1.-) | NAD + 3-methylbenzyl alcohol <-> H+ + NADH + 3-methylbenzaldehyde | cytoplasm | 1.1.1.- | RHTO_03075 or RHTO_05962 | -
Putative aryl-alcohol dehydrogenase AAD3 (EC 1.1.1.-) | NAD + 4-isopropylbenzyl alcohol <-> H+ + NADH + p-cumic aldehyde | cytoplasm | 1.1.1.- | RHTO_03075 or RHTO_05962 | -
Putative aryl-alcohol dehydrogenase AAD3 (EC 1.1.1.-) | NAD + 4-methylbenzyl alcohol <-> H+ + NADH + 4-methylbenzaldehyde | cytoplasm | 1.1.1.- | RHTO_03075 or RHTO_05962 | -
Benzyl alcohol:NAD+ oxidoreductase | NAD + benzyl alcohol <-> H+ + NADH + benzaldehyde | cytoplasm | 1.1.1.- | RHTO_03075 or RHTO_05962 | -
Manganese-transporting ATPase 1 (EC 3.6.3.-) | ATP [cytoplasm] + H2O [cytoplasm] + Mn(2+) [cytoplasm] <-> ADP [cytoplasm] + H+ [cytoplasm] + phosphate [cytoplasm] + Mn(2+) [endoplasmic reticulum] | several | 3.6.3.- | RHTO_07284 | -
superoxide:superoxide oxidoreductase | 2 H+ + 2 superoxide <-> hydrogen peroxide + oxygen | mitochondrion | 1.15.1.1 | RHTO_00206 | -
S-Adenosyl-L-methionine:histone-L-lysine N6-methyltransferase | S-adenosyl-L-methionine + L-lysine-[histone] <-> H+ + S-adenosyl-L-homocysteine + N6-methyl-L-lysine-[histone] | nucleus | 2.1.1.43 | RHTO_03333 or RHTO_06808 or RHTO_07968 | -
Zinc transporter YKE4 | Zn(2+) [mitochondrion] <-> Zn(2+) [vacuole] | several | - | RHTO_01536 or RHTO_06491 | -
NADH:ferricytochrome-b5 oxidoreductase | NADH + 2 Ferricytochrome b5 <-> H+ + NAD + 2 Ferrocytochrome b5 | endoplasmic reticulum | 1.6.2.2 | RHTO_06231 or RHTO_06455 | -
NADH-cytochrome b5 reductase 1 (EC 1.6.2.2) (Microsomal cytochrome b reductase) (P35) | NADH + 2 Ferricytochrome b5 <-> H+ + NAD + 2 Ferrocytochrome b5 | mitochondrion | 1.6.2.2 | RHTO_06231 or RHTO_06455 | -
Glutathione S-transferase 1 (EC 2.5.1.18) (GST-I) | RX + glutathione <-> HX + R-S-glutathione | endoplasmic reticulum | 2.5.1.18 | RHTO_00450 | -
threo-3-hydroxy-L-aspartate ammonia-lyase | Threo-3-hydroxy-L-aspartate <-> ammonium + oxaloacetate | cytoplasm | 4.3.1.16 | RHTO_06004 | -
oxaloacetate transport | H+ [cytoplasm] + oxaloacetate [cytoplasm] -> H+ [mitochondrion] + oxaloacetate [mitochondrion] | several | - | RHTO_00349 | -
oxaloacetate transport | oxaloacetate [cytoplasm] <-> oxaloacetate [extracellular] | several | - | - | -
oxaloacetate carboxy-lyase (pyruvate-forming) | H+ + oxaloacetate -> carbon dioxide + pyruvate | cytoplasm | 4.1.3.17, 4.1.1.3 | RHTO_03212 | -
Glutathione S-transferase omega-like 2 (EC 2.5.1.18) (Extracellular mutant protein 4) (Glutathione-dependent dehydroascorbate reductase) (EC 1.8.5.1) | RX + glutathione <-> HX + R-S-glutathione | peroxisome | 2.5.1.18 | RHTO_00710 | -
Glutathione S-transferase omega-like 2 (EC 2.5.1.18) (Extracellular mutant protein 4) (Glutathione-dependent dehydroascorbate reductase) (EC 1.8.5.1) | 2 glutathione + dehydroascorbate <-> glutathione disulfide + ascorbate | peroxisome | 1.8.5.1, 2.5.1.18 | RHTO_00710 | -
4-nitrophenyl phosphate phosphohydrolase | H2O + 4-nitrophenyl phosphate <-> H+ + phosphate + 4-nitrophenol | cytoplasm | 3.1.3.41 | RHTO_00841 | -
ATP:alpha-D-galactose 1-phosphotransferase | ATP + alpha-D-Galactose -> ADP + alpha-D-galactose 1-phosphate + H+ | cytoplasm | - | RHTO_05737 | -
3-Hydroxy-2-methylpropanoyl-CoA hydrolase | H2O + 3-hydroxy-2-methylpropanoyl-CoA <-> coenzyme A + H+ + 3-hydroxy-2-methylpropanoate | mitochondrion | 3.1.2.4 | RHTO_06842 | -
Sodium transport ATPase 5 (EC 3.6.3.7) | ATP [cytoplasm] + H2O [cytoplasm] + sodium [cytoplasm] -> ADP [cytoplasm] + H+ [cytoplasm] + phosphate [cytoplasm] + sodium [extracellular] | several | 3.6.3.7 | RHTO_03868 | -
Broad-range acid phosphatase DET1 (EC 3.1.3.-) (Decreased ergosterol transport protein 1) | ATP [cytoplasm] + H2O [cytoplasm] + sterols [extracellular] <-> ADP [cytoplasm] + H+ [cytoplasm] + phosphate [cytoplasm] + sterols [cytoplasm] | several | 3.1.3.- | RHTO_00266 or RHTO_01377 or RHTO_04120 | -
ATP:D-Gluconate 6-phosphotransferase | ATP + D-gluconate -> 6-phospho-D-gluconate + ADP + H+ | cytoplasm | 2.7.1.12 | RHTO_02661 | -
Calcium-transporting ATPase 2 (EC 3.6.3.8) (Vacuolar Ca(2+)-ATPase) | H2O [vacuole] + Ca(2+) [cytoplasm] + ATP [vacuole] -> H+ [vacuole] + phosphate [vacuole] + Ca(2+) [vacuole] + ADP [vacuole] | several | 3.6.3.8 | RHTO_01994 | -
Calcium-transporting ATPase 2 (EC 3.6.3.8) (Vacuolar Ca(2+)-ATPase) | H2O [cytoplasm] + Ca(2+) [cytoplasm] + ATP [vacuole] -> H+ [vacuole] + phosphate [vacuole] + Ca(2+) [vacuole] + ADP [vacuole] | several | 3.6.3.8 | RHTO_04826 | -
2-O-(6-phospho-alpha-D-mannosyl)-D-glycerate 6-phosphomannohydrolase | H2O + 2-O-(6-phospho-alpha-D-mannosyl)-D-glycerate -> D-mannose 6-phosphate + D-Glycerate | vacuole | 3.2.1.24 | RHTO_00613 | -
Alpha-mannosidase (EC 3.2.1.24) (Alpha-D-mannoside mannohydrolase) | H2O + alpha-D-mannoside -> alpha-D-mannopyranose + non glycosylated sugar acceptor | vacuole | 3.2.1.24 | RHTO_00613 | -
O3-acetyl-L-serine:hydrogen-sulfide 2-amino-2-carboxyethyltransferase; O3-acetyl-L-serine acetate-lyase (adding hydrogen sulfide) | O-acetyl-L-serine + hydrogen sulfide <-> acetate + L-cysteine | mitochondrion | 2.5.1.47 | RHTO_06113 or RHTO_06139 | -
L-cysteine:sulfur-acceptor sulfurtransferase | (sulfur carrier)-H + L-cysteine <-> L-alanine + (sulfur carrier)-SH | mitochondrion | 2.8.1.7 | RHTO_01735 | -
L-alanine transport | L-alanine [mitochondrion] -> L-alanine [cytoplasm] | several | - | - | -
nitric oxide, NADPH2:oxygen oxidoreductase | NADH + 2 oxygen + 2 nitric oxide -> H+ + NAD + 2 nitrate | cytoplasm | 1.14.12.17 | RHTO_04872 | -
Flavohemoprotein (EC 1.14.12.17) (Flavohemoglobin) (Hemoglobin-like protein) (Nitric oxide dioxygenase) (NO oxygenase) (NOD) | NADPH + 2 oxygen + 2 nitric oxide -> H+ + NADP(+) + 2 nitrate | cytoplasm | 1.14.12.17 | RHTO_04872 | -
Putative lipoate-protein ligase A (EC 6.3.1.20) (Altered inheritance rate of mitochondria protein 22) | ATP + H+ + (R)-Lipoate -> diphosphate + Lipoyl-AMP | cytoplasm | 6.3.1.20 | RHTO_07201 | -
[lipoyl-carrier protein]-L-lysine:lipoate ligase (AMP-forming) | ATP + (R)-Lipoate + Apoprotein -> AMP + diphosphate + Protein N6-(lipoyl)lysine | cytoplasm | 6.3.1.20 | RHTO_07201 | -
Anion/proton exchange transporter GEF1 (CLC protein GEF1) (ClC-A) (ClC-Y1) (Voltage-gated chloride channel) [Cleaved into: GEF1 N-terminal; GEF1 C-terminal] | chloride [Golgi] <-> chloride [cytoplasm] | several | - | RHTO_05428 | -
nucleoside-triphosphate diphosphohydrolase | H2O + ribonucleoside 5'-triphosphate -> diphosphate + H+ + ribonucleoside 5'-phosphate | cytoplasm | 3.6.1.9 | RHTO_07202 | -
Inosine triphosphate pyrophosphatase (ITPase) (Inosine triphosphatase) (EC 3.6.1.9) (Hydroxylaminopurine sensitivity protein 1) (Non-canonical purine NTP pyrophosphatase) (Non-standard purine NTP pyrophosphatase) (Nucleoside-triphosphate diphosphatase) (Nucleoside-triphosphate pyrophosphatase) (NTPase) | H2O + 2'-deoxyribonucleoside 5'-triphosphate <-> diphosphate + H+ + 2'-deoxyribonucleoside 5'-phosphate | cytoplasm | 3.6.1.9 | RHTO_07202 | -
diphthine:ammonia ligase (AMP-forming) | ammonium + ATP + Peptide diphthine -> AMP + diphosphate + H+ + Peptide diphthamide | cytoplasm | 6.3.1.14 | RHTO_03687 | -
octanoyl-[acp]:protein N6-octanoyltransferase | octanoyl-ACP + Apoprotein <-> ACP1 + Protein N6-(octanoyl)lysine | mitochondrion | 2.3.1.181 | RHTO_05417 | -
lipoyl-[acp]:protein N6-lipoyltransferase | Apoprotein + Lipoyl-[acp] <-> ACP1 + Protein N6-(lipoyl)lysine | mitochondrion | 2.3.1.181 | RHTO_05417 | -
ATP:D-fructose-6-phosphate 2-phosphotransferase | ATP + beta-D-Fructose 6-phosphate -> ADP + beta-D-fructose 2,6-bisphosphate + H+ | cytoplasm | 2.7.1.105, 3.1.3.46 | RHTO_00056 | -
alpha-D-Glucose 6-phosphate ketol-isomerase | alpha-D-Glucose 6-phosphate <-> beta-D-Glucose 6-phosphate | cytoplasm | 5.1.3.15 | RHTO_02621 | -
D-Glyceraldehyde:NAD+ oxidoreductase | D-glyceraldehyde + H2O + NAD <-> 2 H+ + NADH + D-Glycerate | cytoplasm | 1.2.1.3 | RHTO0S_21e01882g or RHTO_05680 | -
Indole-3-acetaldehyde:NAD+ oxidoreductase | H2O + indol-3-ylacetaldehyde + NAD -> 2 H+ + indole-3-acetate + NADH | cytoplasm | 1.2.1.3 | RHTO0S_21e01882g or RHTO_05680 | -
indole-3-acetate transport | indole-3-acetate [cytoplasm] <-> indole-3-acetate [mitochondrion] | several | - | - | -
2-Propyn-1-al:NAD+ oxidoreductase | H2O + NAD + 2-Propynal <-> 2 H+ + NADH + Propynoate | cytoplasm | 1.2.1.3 | RHTO0S_21e01882g or RHTO_05680 | -
D-Glucuronolactone:NAD+ oxidoreductase | 2 H2O + NAD + D-Glucuronolactone <-> 3 H+ + NADH + D-Glucarate | cytoplasm | 1.2.1.3 | RHTO0S_21e01882g or RHTO_05680 | -
4-Trimethylammoniobutanal:NAD+ 1-oxidoreductase; 4-Trimethylammoniobutanal:NAD+ oxidoreductase | H2O + NAD + 4-Trimethylammoniobutanal <-> H+ + NADH + 4-Trimethylammoniobutanoate | cytoplasm | 1.2.1.3 | RHTO0S_21e01882g or RHTO_05680 | -
(S)-Methylmalonate semialdehyde:NAD+ oxidoreductase | H2O + NAD + (S)-Methylmalonate semialdehyde <-> 2 H+ + NADH + Methylmalonate | cytoplasm | 1.2.1.3 | RHTO0S_21e01882g or RHTO_05680 | -
Imidazole acetaldehyde:NAD+ oxidoreductase | H2O + NAD + Imidazole-4-acetaldehyde <-> H+ + NADH + Imidazole-4-acetate | cytoplasm | 1.2.1.3 | RHTO0S_21e01882g or RHTO_05680 | -
3alpha,7alpha-Dihydroxy-5beta-cholestan-26-al:NAD+ oxidoreductase | H2O + NAD + 3alpha,7alpha-Dihydroxy-5beta-cholestan-26-al <-> 2 H+ + NADH + 3alpha,7alpha-Dihydroxy-5beta-cholestanate | cytoplasm | 1.2.1.3 | RHTO0S_21e01882g or RHTO_05680 | -
5-Hydroxyindoleacetaldehyde:NAD+ oxidoreductase | H2O + NAD + 5-Hydroxyindoleacetaldehyde <-> H+ + NADH + 5-Hydroxyindoleacetate | cytoplasm | 1.2.1.3 | RHTO0S_21e01882g or RHTO_05680 | -
N4-Acetylaminobutanal:NAD+ oxidoreductase | H2O + NAD + N4-Acetylaminobutanal <-> 2 H+ + NADH + 4-Acetamidobutanoate | cytoplasm | 1.2.1.3 | RHTO0S_21e01882g or RHTO_05680 | -
Fatty aldehyde dehydrogenase HFD1 (EC 1.2.1.3) | H2O + trans-3-Chloroallyl aldehyde <-> 2 H+ + trans-3-Chloroacrylic acid | cytoplasm | 1.2.1.3 | RHTO0S_21e01882g or RHTO_05680 | -
Fatty aldehyde dehydrogenase HFD1 (EC 1.2.1.3) | H2O + cis-3-Chloroallyl aldehyde <-> 2 H+ + cis-3-Chloroacrylic acid | cytoplasm | 1.2.1.3 | RHTO0S_21e01882g or RHTO_05680 | -
Chloroacetaldehyde:NAD+ oxidoreductase | H2O + NAD + Chloroacetaldehyde <-> H+ + NADH + Chloroacetic acid | cytoplasm | 1.2.1.3 | RHTO0S_21e01882g or RHTO_05680 | -
Aldehyde:NAD+ oxidoreductase | H2O + NAD + Perillyl aldehyde <-> H+ + NADH + Perillic acid | cytoplasm | 1.2.1.3 | RHTO0S_21e01882g or RHTO_05680 | -
farnesal:NAD+ oxidoreductase | H2O + NAD + 2-trans,6-trans-Farnesal <-> H+ + NADH + Farnesoic acid | cytoplasm | 1.2.1.3 | RHTO0S_21e01882g or RHTO_05680 | -
Probable phospholipid-transporting ATPase DNF3 (EC 3.6.3.1) (Aminophospholipid translocase) (APT) (Phospholipid translocase) (PLT) | H2O [endoplasmic reticulum membrane] + ATP [endoplasmic reticulum membrane] + phospholipid [endoplasmic reticulum membrane] -> H+ [endoplasmic reticulum membrane] + phosphate [endoplasmic reticulum membrane] + phospholipid [Golgi membrane] + ADP [endoplasmic reticulum membrane] | several | 3.6.3.1 | RHTO_03050 or RHTO_05083 | -
Glycolate:NAD+ oxidoreductase | NAD + glycolate <-> glyoxylate + H+ + NADH | cytoplasm | 1.1.1.26 | RHTO_05831 | -
glyoxylate transport | glyoxylate [cytoplasm] <-> glyoxylate [extracellular] | several | - | - | -
glyoxylate transport | glyoxylate [cytoplasm] <-> glyoxylate [peroxisome] | several | - | - | -
sucrose glucohydrolase | H2O + sucrose <-> D-fructose + D-glucose | cytoplasm | 3.2.1.10 | RHTO_00229 | -
Probable metabolite transport protein YBR241C | D-fructose [cytoplasm] <-> D-fructose [vacuole] | several | - | RHTO_00074 or RHTO_00839 | -
glucose transport, vacuolar | D-glucose [cytoplasm] <-> D-glucose [vacuole] | several | - | RHTO_00074 or RHTO_00839 | -
ATP:D-glucose 6-phosphotransferase | ATP + D-glucose -> ADP + D-glucose 6-phosphate | cytoplasm | 2.7.1.1 | RHTO_06072 or RHTO_06870 | -
Isomaltose 6-alpha-D-glucanohydrolase | H2O + Isomaltose <-> D-glucose + alpha-D-Glucose | cytoplasm | 3.2.1.10 | RHTO_00229 | -
Dextrin 6-alpha-D-glucanohydrolase | 2 H2O + Dextrin <-> 2 D-glucose | cytoplasm | 3.2.1.10 | RHTO_00229 | -
Oligo-1,6-glucosidase IMA2 (EC 3.2.1.10) (Alpha-glucosidase) (Isomaltase 2) | H2O + Starch <-> 2 alpha-D-Glucose | cytoplasm | 3.2.1.10 | RHTO_00229 | -
Iron sulfur cluster assembly protein 2, mitochondrial (Iron sulfur cluster scaffold protein 2) | S-sulfanyl-[L-cysteine desulfurase] + [disordered-form [Fe-S] cluster scaffold protein] -> S-sulfanyl-[cysteine desulfurase]-[disordered-form scaffold protein] complex | mitochondrion | - | RHTO_06850 | -
thiosulfate:cyanide sulfurtranserase | hydrogen cyanide + thiosulfate <-> H+ + sulphite + thiocyanate | mitochondrion | 2.8.1.1, 2.8.1.- | RHTO_05136 or RHTO_06458 | -
Magnesium transporter MRS2, mitochondrial (RNA-splicing protein MRS2) | Mg(2+) [cytoplasm] <-> Mg(2+) [mitochondrion] | several | - | RHTO_01650 or RHTO_02485 | -
Polyphosphate phosphohydrolase | H2O + polyphosphate <-> H+ + 2 phosphate | cytoplasm | 3.6.1.10, 3.6.1.-, 3.6.1.11 | RHTO_07023 | -
Copper-transporting ATPase (EC 3.6.3.54) (Cu(2+)-ATPase) | ATP [cytoplasm] + H2O [cytoplasm] + Cu2(+) [cytoplasm] -> ADP [cytoplasm] + H+ [cytoplasm] + phosphate [cytoplasm] + Cu2(+) [Golgi] | several | 3.6.3.54 | RHTO_02966 | -
Iron-sulfur clusters transporter ATM1, mitochondrial | ATP [mitochondrion] + H2O [mitochondrion] + porphyrin [mitochondrion] <-> ADP [mitochondrion] + H+ [mitochondrion] + phosphate [mitochondrion] + porphyrin [cytoplasm] | several | - | RHTO_00748 or RHTO_02395 | -
fatty acid oxidation (C18:2) | octadec-9-ynoyl-CoA + 8 coenzyme A + 8 H2O + 8 NAD + 6 oxygen -> 9 acetyl-CoA + 8 H+ + 6 hydrogen peroxide + 8 NADH | peroxisome | - | RHTO_03890 | -
phosphate acyltransferase | acetyl-CoA + phosphate <-> acetyl-phosphate + coenzyme A | cytoplasm | - | - | -
lysoPC acyltransferase (1-16:0, 2-18:2), mitochondrial membrane | linoleoyl-CoA + 1-acylglycerophosphocholine (16:0) -> phosphatidylcholine (1-16:0, 2-18:2) + coenzyme A | mitochondrial membrane | - | - | -
lysoPC acyltransferase (1-16:0, 2-18:3), mitochondrial membrane | linolenoyl-CoA + 1-acylglycerophosphocholine (16:0) -> phosphatidylcholine (1-16:0, 2-18:3) + coenzyme A | mitochondrial membrane | - | - | -
lysoPC acyltransferase (1-18:0, 2-18:2), mitochondrial membrane | linoleoyl-CoA + 1-acylglycerophosphocholine (18:0) -> phosphatidylcholine (1-18:0, 2-18:2) + coenzyme A | mitochondrial membrane | - | - | -
lysoPC acyltransferase (1-18:0, 2-18:3), mitochondrial membrane | linolenoyl-CoA + 1-acylglycerophosphocholine (18:0) -> phosphatidylcholine (1-18:0, 2-18:3) + coenzyme A | mitochondrial membrane | - | - | -
1-monoglyceride (16:0) [endoplasmic reticulum membrane] SLIME rxn | 1-monoglyceride (16:0) [endoplasmic reticulum membrane] -> 0.3305 1-monoglyceride backbone [lipid particle] + 0.25642 C16:0 chain [cytoplasm] | several | - | - | -
1-monoglyceride (18:0) [endoplasmic reticulum membrane] SLIME rxn | 1-monoglyceride (18:0) [endoplasmic reticulum membrane] -> 0.35856 1-monoglyceride backbone [lipid particle] + 0.28448 C18:0 chain [cytoplasm] | several | - | - | -
linoleate SLIME rxn | linoleate -> 0.28044 C18:2 chain + 0.28145 fatty acid backbone | cytoplasm | - | - | -
linolenate SLIME rxn | linolenate -> 0.27843 C18:3 chain + 0.27944 fatty acid backbone | cytoplasm | - | - | -
putrescine excretion | putrescine [cytoplasm] -> putrescine [extracellular] | several | - | RHTO_05974 | - Closed in the default model.
putrescine transport | H+ [cytoplasm] + putrescine [extracellular] <-> H+ [extracellular] + putrescine [cytoplasm] | several | - | RHTO_00516 or RHTO_02184 or RHTO_06157 or RHTO_07644 | -
putrescine transport | H+ [vacuole] + putrescine [cytoplasm] <-> H+ [cytoplasm] + putrescine [vacuole] | several | - | RHTO_00516 or RHTO_02184 or RHTO_06157 or RHTO_07644 | -
peroxisomal acyl-CoA thioesterase (18:3) | linolenoyl-CoA + H2O -> linolenate + coenzyme A + H+ | peroxisome | - | - | -
fatty-acid--CoA ligase (linolenate), peroxisome | linolenate + ATP + coenzyme A -> linolenoyl-CoA + AMP + diphosphate | peroxisome | - | RHTO_04941 or RHTO_04957 | -
peroxisomal acyl-CoA thioesterase (18:2) | linoleoyl-CoA + H2O -> linoleate + coenzyme A + H+ | peroxisome | - | - | -
fatty-acid--CoA ligase (linoleate), peroxisome | linoleate + ATP + coenzyme A -> linoleoyl-CoA + AMP + diphosphate | peroxisome | - | RHTO_04941 or RHTO_04957 | -